SRR9222281.asm1 (Gibbons-Lab/2021_microbiome_course_data): Transport, ABC system
Organism: an organism or community that the file does not name
23 reactions and 27 genes.
The model file names no subsystems; reactions are grouped by the subsystem or pathway that their identifiers have in BiGG, VMH, KEGG or MetaCyc, so a group may be only a fragment of its pathway.

- 4-Aminobutanoate [periplasm] + ATP [cytosol] + H2O [cytosol] -> 4-Aminobutanoate [cytosol] + ADP [cytosol] + H+ [cytosol] + Phosphate [cytosol]. GABA transport via ABC system  periplasm, encoded by k141_236_2 and k141_425_3 and k141_425_5.
- L-alanine-L-glutamate [periplasm] + ATP [cytosol] + H2O [cytosol] -> L-alanine-L-glutamate [cytosol] + ADP [cytosol] + H+ [cytosol] + Phosphate [cytosol]. L Alaninylglutamate  LalaLglu  transport via ABC system  periplasm, encoded by k141_238_24 and k141_238_25 and k141_238_26 and k141_238_27 and k141_238_28.
- L alaninylhistidine [periplasm] + ATP [cytosol] + H2O [cytosol] -> ADP [cytosol] + L alaninylhistidine [cytosol] + H+ [cytosol] + Phosphate [cytosol]. L Alaninylhistidine  Ala His  transport via ABC system  periplasm, encoded by k141_238_24 and k141_238_25 and k141_238_26 and k141_238_27 and k141_238_28.
- L alaninylleucine [periplasm] + ATP [cytosol] + H2O [cytosol] -> ADP [cytosol] + L alaninylleucine [cytosol] + H+ [cytosol] + Phosphate [cytosol]. L Alaninylleucine  Ala Leu  transport via ABC system  periplasm, encoded by k141_238_24 and k141_238_25 and k141_238_26 and k141_238_27 and k141_238_28.
- L alaninylthreonine [periplasm] + ATP [cytosol] + H2O [cytosol] -> ADP [cytosol] + L alaninylthreonine [cytosol] + H+ [cytosol] + Phosphate [cytosol]. L Alaninylthreonine  Ala thr  transport via ABC system  periplasm, encoded by k141_238_24 and k141_238_25 and k141_238_26 and k141_238_27 and k141_238_28.
- L alaninyltryptophan [periplasm] + ATP [cytosol] + H2O [cytosol] -> ADP [cytosol] + L alaninyltryptophan [cytosol] + H+ [cytosol] + Phosphate [cytosol]. L Alaninyltryptophan  Ala Trp  transport via ABC system  periplasm, encoded by k141_238_24 and k141_238_25 and k141_238_26 and k141_238_27 and k141_238_28.
- ATP [cytosol] + L-Carnosine [periplasm] + H2O [cytosol] -> ADP [cytosol] + L-Carnosine [cytosol] + H+ [cytosol] + Phosphate [cytosol]. Carnosine transport via ABC system  periplasm, encoded by k141_238_24 and k141_238_25 and k141_238_26 and k141_238_27 and k141_238_28.
- ATP [cytosol] + H2O [cytosol] + D-Ornithine [periplasm] -> ADP [cytosol] + H+ [cytosol] + D-Ornithine [cytosol] + Phosphate [cytosol]. D Ornithine transport via ABC system  periplasm, encoded by k141_2025_168 and k141_2025_169 and k141_2025_170 and k141_2412_64.
- ATP [cytosol] + H2O [cytosol] + D Valine [periplasm] -> ADP [cytosol] + H+ [cytosol] + Phosphate [cytosol] + D Valine [cytosol]. D valine transport via ABC system  periplasm, encoded by k141_560_100 and k141_560_94 and k141_560_97 and k141_560_98 and k141_560_99.
- ATP [cytosol] + L glycinylglutamine [periplasm] + H2O [cytosol] -> ADP [cytosol] + L glycinylglutamine [cytosol] + H+ [cytosol] + Phosphate [cytosol]. L Glycinylglutamine  Gly Gln  transport via ABC system  periplasm, encoded by k141_238_24 and k141_238_25 and k141_238_26 and k141_238_27 and k141_238_28.
- ATP [cytosol] + L glycinylglutamate [periplasm] + H2O [cytosol] -> ADP [cytosol] + L glycinylglutamate [cytosol] + H+ [cytosol] + Phosphate [cytosol]. L Glycinylglutamate  Gly Glu  transport via ABC system  periplasm, encoded by k141_238_24 and k141_238_25 and k141_238_26 and k141_238_27 and k141_238_28.
- ATP [cytosol] + Glycylglycine [periplasm] + H2O [cytosol] -> ADP [cytosol] + Glycylglycine [cytosol] + H+ [cytosol] + Phosphate [cytosol]. L Glycinilglycine  Gly Gly  transport via ABC system  periplasm, encoded by k141_238_24 and k141_238_25 and k141_238_26 and k141_238_27 and k141_238_28.
- ATP [cytosol] + L Glycinylmethionine [periplasm] + H2O [cytosol] -> ADP [cytosol] + L Glycinylmethionine [cytosol] + H+ [cytosol] + Phosphate [cytosol]. L Glycinylmethionine  Gly Met  transport via ABC system  periplasm, encoded by k141_238_24 and k141_238_25 and k141_238_26 and k141_238_27 and k141_238_28.
- ATP [cytosol] + Glycylphenylalanine [periplasm] + H2O [cytosol] -> ADP [cytosol] + Glycylphenylalanine [cytosol] + H+ [cytosol] + Phosphate [cytosol]. L Glycinilphenylalanin  Gly Phe  transport via ABC system  periplasm, encoded by k141_238_24 and k141_238_25 and k141_238_26 and k141_238_27 and k141_238_28.
- ATP [cytosol] + L glycinylserine [periplasm] + H2O [cytosol] -> ADP [cytosol] + L glycinylserine [cytosol] + H+ [cytosol] + Phosphate [cytosol]. L Glycinylserine  Gly Ser  transport via ABC system  periplasm, encoded by k141_238_24 and k141_238_25 and k141_238_26 and k141_238_27 and k141_238_28.
- ATP [cytosol] + H2O [cytosol] + L histidinylglycine [periplasm] -> ADP [cytosol] + H+ [cytosol] + L histidinylglycine [cytosol] + Phosphate [cytosol]. L Histidinylglycine  His Gly  transport via ABC system  periplasm, encoded by k141_238_24 and k141_238_25 and k141_238_26 and k141_238_27 and k141_238_28.
- ATP [cytosol] + H2O [cytosol] + L histidinylhistidine [periplasm] -> ADP [cytosol] + H+ [cytosol] + L histidinylhistidine [cytosol] + Phosphate [cytosol]. L Histidinylhistidine  His His  transport via ABC system  periplasm, encoded by k141_238_24 and k141_238_25 and k141_238_26 and k141_238_27 and k141_238_28.
- ATP [cytosol] + H2O [cytosol] + Leucylleucine [periplasm] -> ADP [cytosol] + H+ [cytosol] + Leucylleucine [cytosol] + Phosphate [cytosol]. L leucylleucine  leuleu  transport via ABC system  periplasm, encoded by k141_238_24 and k141_238_25 and k141_238_26 and k141_238_27 and k141_238_28.
- ATP [cytosol] + H2O [cytosol] + Phenylacetaldehyde [periplasm] -> ADP [cytosol] + H+ [cytosol] + Phenylacetaldehyde [cytosol] + Phosphate [cytosol]. Phenylacetaldehyde transport via ABC system  periplasm, encoded by k141_2412_117.
- ATP [cytosol] + H2O [cytosol] + Phenethylamine [periplasm] -> ADP [cytosol] + H+ [cytosol] + Phenethylamine [cytosol] + Phosphate [cytosol]. Phenyl ethylamine transport via ABC system  periplasm, encoded by k141_2412_117.
- ATP [cytosol] + H2O [cytosol] + Siroheme [periplasm] -> ADP [cytosol] + H+ [cytosol] + Phosphate [cytosol] + Siroheme [cytosol]. Siroheme transport via ABC system  periplasm to cytosol, encoded by k141_560_13 and k141_560_14 and k141_560_18.
- ATP [cytosol] + H2O [cytosol] + Urea [periplasm] -> ADP [cytosol] + H+ [cytosol] + Phosphate [cytosol] + Urea [cytosol]. Urea transport via ABC system (periplasm), encoded by k141_560_100 and k141_560_97 and k141_560_99.
- ATP [cytosol] + H2O [cytosol] + Pentanesulfonate [periplasm] -> ADP [cytosol] + H+ [cytosol] + Pentanesulfonate [cytosol] + Phosphate [cytosol]. Pentanesulfonate transport via ABC system  periplasm, encoded by (k141_1125_124 and k141_1125_125 and k141_1125_126) or (k141_2152_125 and k141_2152_127 and k141_2152_128).